One subsystem of allFastcore_output (diCenzo-GC/Tn-Core), a genome-scale metabolic model of an organism or community that the file does not name: 11 reactions and 5 genes.
The model file names no subsystems; reactions are grouped by the subsystem or pathway that their identifiers have in BiGG, VMH, KEGG or MetaCyc, so a group may be only a fragment of its pathway.

- H+ + NADPH + 1-Hydroxy-2-methyl-2-butenyl 4-diphosphate => H2O + NADP + Isopentenyldiphosphate in the cytosol. isopentenyl-diphosphate:NAD(P)+ oxidoreductase (EC 1.17.1.2), encoded by smc00016. PROTEIN_ASSOCIATION:ispH;KEGG_RID:R05884;PROTEIN_CLASS:1.17.1.2
- Isopentenyldiphosphate + Geranyldiphosphate => PPi + Farnesyldiphosphate in the cytosol. Geranyl-diphosphate:isopentenyl-diphosphate geranyltrans-transferase (EC 2.5.1.10), encoded by smc03884. PROTEIN_ASSOCIATION:ispA;KEGG_RID:R02003;PROTEIN_CLASS:2.5.1.1
- 3 Isopentenyldiphosphate + Farnesyldiphosphate => 3 PPi + all-trans-Hexaprenyl diphosphate in the cytosol. Hexaprenyl-pyrophosphate-synthase (EC 2.5.1.83), encoded by unknown gene. PROTEIN_ASSOCIATION:Unknown
- Isopentenyldiphosphate + DMAPP => PPi + Geranyldiphosphate in the cytosol. Dimethylallyl-diphosphate:isopentenyl-diphosphate (EC 2.5.1.1), encoded by smc03884. PROTEIN_ASSOCIATION:ispA;KEGG_RID:R01658;PROTEIN_CLASS:2.5.1.1
- H+ + NADPH + 1-Hydroxy-2-methyl-2-butenyl 4-diphosphate => H2O + NADP + DMAPP in the cytosol. dimethyallyl diphosphate:NADP+ oxidoreductase (EC 1.17.1.2), encoded by smc00016. PROTEIN_ASSOCIATION:ispH;KEGG_RID:R07219;PROTEIN_CLASS:1.17.1.2
- NADP + 2-C-methyl-D-erythritol4-phosphate <=> H+ + NADPH + 1-deoxy-D-xylulose5-phosphate in the cytosol. 1-Deoxy-D-xylulose-5-phosphate isomeroreductase (EC 1.1.1.267), encoded by smc03105. PROTEIN_ASSOCIATION:dxr;KEGG_RID:R05688;PROTEIN_CLASS:1.1.1.267
- H+ + NADH + 1-Hydroxy-2-methyl-2-butenyl 4-diphosphate => H2O + NAD + Isopentenyldiphosphate in the cytosol. 1-hydroxy-2-methyl-2-(E)-butenyl 4-diphosphate reductase (ipdp) (EC 1.17.1.2), encoded by smc00016. PROTEIN_ASSOCIATION:ispH;KEGG_RID:R08209
- H+ + NADH + 1-Hydroxy-2-methyl-2-butenyl 4-diphosphate => H2O + NAD + DMAPP in the cytosol. 1-hydroxy-2-methyl-2-(E)-butenyl 4-diphosphate reductase (dmpp) (EC 1.17.1.2), encoded by smc00016. PROTEIN_ASSOCIATION:ispH;KEGG_RID:R08210
- CTP + 2-C-methyl-D-erythritol4-phosphate <=> PPi + 4--cytidine5-diphospho-2-C-methyl-D-erythritol in the cytosol. CTP: 2-C-Methyl-D-erythritol 4-phosphate cytidylyltransferase (EC 2.7.7.60), encoded by smc01040. PROTEIN_ASSOCIATION:ispDF;KEGG_RID:R05633;PROTEIN_CLASS:2.7.7.60
- ATP + 4--cytidine5-diphospho-2-C-methyl-D-erythritol <=> ADP + 2-phospho-4--cytidine5-diphospho-2-C-methyl-D-erythritol in the cytosol. ATP: 4-(Cytidine 5'-diphospho)-2-C-methyl-D-erythritol (EC 2.7.1.148), encoded by smc00862. PROTEIN_ASSOCIATION:ipk;KEGG_RID:R05634;PROTEIN_CLASS:2.7.1.148
- 2-phospho-4--cytidine5-diphospho-2-C-methyl-D-erythritol <=> 2-C-methyl-D-erythritol2-4-cyclodiphosphate + CMP in the cytosol. 2-Phospho-4-(cytidine 5'-diphospho)-2-C-methyl-D-erythritol (EC 4.6.1.12), encoded by smc01040. PROTEIN_ASSOCIATION:ispDF;KEGG_RID:R05637;PROTEIN_CLASS:4.6.1.12

Genes: smc01040, smc00862, smc00016, smc03105, smc03884

Subsystem: Terpenoid backbone biosynthesis